A KEGG organism pathway
Organism: Pseudomonas silvicola (Prokaryotes > Bacteria > other Gammaproteobacteria > Pseudomonas)
Derived from the reference map by orthology, which does not show that the pathway is active here.
Only part of this genome's gene assignments is listed here. (part 1 of 2)

[Reaction sequence 1 (genes listed for only part of it)]
1. L-Glutamate <=> L-Glutamyl-tRNA(Glu). tRNA(Glu) + L-Glutamate + ATP <=> L-Glutamyl-tRNA(Glu) + Diphosphate + AMP (R05578, EC 6.1.1.17). Catalysed by glutamyl-tRNA synthetase: gltX (LZ023_30800).
2. L-Glutamyl-tRNA(Glu) <=> (S)-4-Amino-5-oxopentanoate. L-Glutamyl-tRNA(Glu) + NADPH + H+ <=> (S)-4-Amino-5-oxopentanoate + tRNA(Glu) + NADP+ (R04109, EC 1.2.1.70). Catalysed by glutamyl-tRNA reductase: hemA (LZ023_34300).
3. (S)-4-Amino-5-oxopentanoate <=> 5-Aminolevulinate. 5-Aminolevulinate <=> (S)-4-Amino-5-oxopentanoate (R02272, EC 5.4.3.8). Catalysed by glutamate-1-semialdehyde 2,1-aminomutase: hemL (LZ023_08200).
4. 5-Aminolevulinate <=> Porphobilinogen. 2 5-Aminolevulinate <=> Porphobilinogen + 2 H2O (R00036, EC 4.2.1.24). Catalysed by porphobilinogen synthase: hemB (LZ023_24105).
5. Porphobilinogen <=> Hydroxymethylbilane. 4 Porphobilinogen + H2O <=> Hydroxymethylbilane + 4 Ammonia (R00084, EC 2.5.1.61). Catalysed by hydroxymethylbilane synthase: hemC (LZ023_03060).
6. Hydroxymethylbilane <=> Uroporphyrinogen III. Reaction R03165.
7. Uroporphyrinogen III <=> Coproporphyrinogen III. Uroporphyrinogen III <=> Coproporphyrinogen III + 4 CO2 (R03197, EC 4.1.1.37). Catalysed by uroporphyrinogen decarboxylase: hemE (LZ023_01980).
8. Coproporphyrinogen III <=> Protoporphyrinogen IX. Coproporphyrinogen III + Oxygen <=> Protoporphyrinogen IX + 2 CO2 + 2 H2O (R03220, EC 1.3.3.3). Catalysed by coproporphyrinogen III oxidase: hemF (LZ023_04090). Alternatively: Coproporphyrinogen III + 2 S-Adenosyl-L-methionine <=> Protoporphyrinogen IX + 2 CO2 + 2 L-Methionine + 2 5'-Deoxyadenosine (R06895, EC 1.3.98.3). Catalysed by oxygen-independent coproporphyrinogen III oxidase: hemN (LZ023_13575).
9. Protoporphyrinogen IX => Protoporphyrin. Protoporphyrinogen IX + 3 Acceptor <=> Protoporphyrin + 3 Reduced acceptor (R12605, EC 1.3.99.-). Catalysed by protoporphyrinogen IX oxidase: hemJ (LZ023_07455).
10. Protoporphyrin <=> Heme. Protoporphyrin + Fe2+ <=> Heme + 2 H+ (R00310, EC 4.98.1.1). Catalysed by protoporphyrin/coproporphyrin ferrochelatase: hemH (LZ023_34215).

[Reaction sequence 2]
1. D-Glyceraldehyde 3-phosphate + Pyruvate <=> 1-Deoxy-D-xylulose 5-phosphate. Pyruvate + D-Glyceraldehyde 3-phosphate <=> 1-Deoxy-D-xylulose 5-phosphate + CO2 (R05636, EC 2.2.1.7). Catalysed by 1-deoxy-D-xylulose-5-phosphate synthase: dxs (LZ023_07890).
2. 1-Deoxy-D-xylulose 5-phosphate <=> 2-C-Methyl-D-erythritol 4-phosphate. 2-C-Methyl-D-erythritol 4-phosphate + NADP+ <=> 1-Deoxy-D-xylulose 5-phosphate + NADPH + H+ (R05688, EC 1.1.1.267). Catalysed by 1-deoxy-D-xylulose-5-phosphate reductoisomerase: ispC (LZ023_11730).
3. 2-C-Methyl-D-erythritol 4-phosphate <=> 4-(Cytidine 5'-diphospho)-2-C-methyl-D-erythritol. 2-C-Methyl-D-erythritol 4-phosphate + CTP <=> 4-(Cytidine 5'-diphospho)-2-C-methyl-D-erythritol + Diphosphate (R05633, EC 2.7.7.60). Catalysed by 2-C-methyl-D-erythritol 4-phosphate cytidylyltransferase: ispD (LZ023_11810).
4. 4-(Cytidine 5'-diphospho)-2-C-methyl-D-erythritol <=> 2-Phospho-4-(cytidine 5'-diphospho)-2-C-methyl-D-erythritol. 4-(Cytidine 5'-diphospho)-2-C-methyl-D-erythritol + ATP <=> 2-Phospho-4-(cytidine 5'-diphospho)-2-C-methyl-D-erythritol + ADP (R05634, EC 2.7.1.148). Catalysed by 4-diphosphocytidyl-2-C-methyl-D-erythritol kinase: ispE (LZ023_34315).
5. 2-Phospho-4-(cytidine 5'-diphospho)-2-C-methyl-D-erythritol <=> 2-C-Methyl-D-erythritol 2,4-cyclodiphosphate. 2-Phospho-4-(cytidine 5'-diphospho)-2-C-methyl-D-erythritol <=> 2-C-Methyl-D-erythritol 2,4-cyclodiphosphate + CMP (R05637, EC 4.6.1.12). Catalysed by 2-C-methyl-D-erythritol 2,4-cyclodiphosphate synthase: ispF (LZ023_11830).
6. 2-C-Methyl-D-erythritol 2,4-cyclodiphosphate <=> 1-Hydroxy-2-methyl-2-butenyl 4-diphosphate. 2-C-Methyl-D-erythritol 2,4-cyclodiphosphate + 2 Reduced ferredoxin <=> 1-Hydroxy-2-methyl-2-butenyl 4-diphosphate + H2O + 2 Oxidized ferredoxin (R08689, EC 1.17.7.1). Catalysed by (E)-4-hydroxy-3-methylbut-2-enyl-diphosphate synthase: ispG (LZ023_33040). Alternatively: 1-Hydroxy-2-methyl-2-butenyl 4-diphosphate + H2O + Oxidized flavodoxin <=> 2-C-Methyl-D-erythritol 2,4-cyclodiphosphate + Reduced flavodoxin (R10859, EC 1.17.7.3). Catalysed by (E)-4-hydroxy-3-methylbut-2-enyl-diphosphate synthase: ispG.
7. 1-Hydroxy-2-methyl-2-butenyl 4-diphosphate <=> Isopentenyl diphosphate. 1-Hydroxy-2-methyl-2-butenyl 4-diphosphate + 2 Reduced ferredoxin + 2 H+ <=> Isopentenyl diphosphate + 2 Oxidized ferredoxin + H2O (R05884, EC 1.17.7.4). Catalysed by 4-hydroxy-3-methylbut-2-en-1-yl diphosphate reductase: ispH (LZ023_08860).
8. Isopentenyl diphosphate <=> Dimethylallyl diphosphate (R01123, EC 5.3.3.2). Catalysed by isopentenyl-diphosphate Delta-isomerase: idi (LZ023_17000).

[Reaction sequence 3 (genes listed for only part of it)]
1. Pyruvate <=> (S)-2-Acetolactate. (S)-2-Acetolactate + CO2 <=> 2 Pyruvate (R00226, EC 2.2.1.6). Catalysed by acetolactate synthase I/II/III large subunit: LZ023_00180; acetolactate synthase I/III small subunit: ilvN (LZ023_00175).
2. (S)-2-Acetolactate <=> 3-Hydroxy-3-methyl-2-oxobutanoic acid (R05071, EC 1.1.1.86). Catalysed by ketol-acid reductoisomerase: ilvC (LZ023_00170).
3. 3-Hydroxy-3-methyl-2-oxobutanoic acid <=> (R)-2,3-Dihydroxy-3-methylbutanoate. (R)-2,3-Dihydroxy-3-methylbutanoate + NADP+ <=> 3-Hydroxy-3-methyl-2-oxobutanoic acid + NADPH + H+ (R04440, EC 1.1.1.86). Catalysed by ketol-acid reductoisomerase: ilvC.
  Alternative to steps 2-3: (S)-2-Acetolactate => (R)-2,3-Dihydroxy-3-methylbutanoate. (R)-2,3-Dihydroxy-3-methylbutanoate + NADP+ <=> (S)-2-Acetolactate + NADPH + H+ (R04439, EC 1.1.1.86). Catalysed by ketol-acid reductoisomerase: ilvC.
4. (R)-2,3-Dihydroxy-3-methylbutanoate <=> 3-Methyl-2-oxobutanoic acid. (R)-2,3-Dihydroxy-3-methylbutanoate <=> 3-Methyl-2-oxobutanoic acid + H2O (R04441, EC 4.2.1.9). Catalysed by dihydroxy-acid dehydratase: ilvD (LZ023_06055).
5. 3-Methyl-2-oxobutanoic acid <=> L-Valine. Reaction R01214.
6. New starting compound: 2-Oxobutanoate <=> (S)-2-Aceto-2-hydroxybutanoate. Pyruvate + 2-Oxobutanoate <=> (S)-2-Aceto-2-hydroxybutanoate + CO2 (R08648, EC 2.2.1.6). Catalysed by acetolactate synthase I/II/III large subunit: LZ023_00180; acetolactate synthase I/III small subunit: ilvN.
7. (S)-2-Aceto-2-hydroxybutanoate <=> (R)-3-Hydroxy-3-methyl-2-oxopentanoate (R05069, EC 1.1.1.86). Catalysed by ketol-acid reductoisomerase: ilvC.
8. (R)-3-Hydroxy-3-methyl-2-oxopentanoate <=> (R)-2,3-Dihydroxy-3-methylpentanoate. (R)-2,3-Dihydroxy-3-methylpentanoate + NADP+ <=> (R)-3-Hydroxy-3-methyl-2-oxopentanoate + NADPH + H+ (R05068, EC 1.1.1.86). Catalysed by ketol-acid reductoisomerase: ilvC.
9. (R)-2,3-Dihydroxy-3-methylpentanoate <=> (S)-3-Methyl-2-oxopentanoic acid. (R)-2,3-Dihydroxy-3-methylpentanoate <=> (S)-3-Methyl-2-oxopentanoic acid + H2O (R05070, EC 4.2.1.9). Catalysed by dihydroxy-acid dehydratase: ilvD.
10. (S)-3-Methyl-2-oxopentanoic acid <=> L-Isoleucine. Reaction R02199.

[Reaction sequence 4 (genes listed for only part of it)]
1. 5-Phospho-alpha-D-ribose 1-diphosphate <=> 1-(5-Phospho-D-ribosyl)-ATP. 1-(5-Phospho-D-ribosyl)-ATP + Diphosphate <=> ATP + 5-Phospho-alpha-D-ribose 1-diphosphate (R01071, EC 2.4.2.17). Catalysed by ATP phosphoribosyltransferase: hisG (LZ023_09475).
2. 1-(5-Phospho-D-ribosyl)-ATP <=> Phosphoribosyl-AMP. Reaction R04035.
3. Phosphoribosyl-AMP <=> 5-(5-Phospho-D-ribosylaminoformimino)-1-(5-phosphoribosyl)-imidazole-4-carboxamide. Phosphoribosyl-AMP + H2O <=> 5-(5-Phospho-D-ribosylaminoformimino)-1-(5-phosphoribosyl)-imidazole-4-carboxamide (R04037, EC 3.5.4.19). Catalysed by phosphoribosyl-AMP cyclohydrolase: hisI (LZ023_02135).
4. 5-(5-Phospho-D-ribosylaminoformimino)-1-(5-phosphoribosyl)-imidazole-4-carboxamide <=> N-(5'-Phospho-D-1'-ribulosylformimino)-5-amino-1-(5''-phospho-D-ribosyl)-4-imidazolecarboxamide (R04640, EC 5.3.1.16). Catalysed by phosphoribosylformimino-5-aminoimidazole carboxamide ribotide isomerase: hisA (LZ023_02430).
5. N-(5'-Phospho-D-1'-ribulosylformimino)-5-amino-1-(5''-phospho-D-ribosyl)-4-imidazolecarboxamide <=> D-erythro-1-(Imidazol-4-yl)glycerol 3-phosphate. N-(5'-Phospho-D-1'-ribulosylformimino)-5-amino-1-(5''-phospho-D-ribosyl)-4-imidazolecarboxamide + L-Glutamine <=> D-erythro-1-(Imidazol-4-yl)glycerol 3-phosphate + 1-(5'-Phosphoribosyl)-5-amino-4-imidazolecarboxamide + L-Glutamate (R04558, EC 4.3.2.10). Catalysed by imidazole glycerol-phosphate synthase subunit HisF: hisF (LZ023_02425); imidazole glycerol-phosphate synthase subunit HisH: hisH (LZ023_02440).
6. D-erythro-1-(Imidazol-4-yl)glycerol 3-phosphate <=> 3-(Imidazol-4-yl)-2-oxopropyl phosphate. D-erythro-1-(Imidazol-4-yl)glycerol 3-phosphate <=> 3-(Imidazol-4-yl)-2-oxopropyl phosphate + H2O (R03457, EC 4.2.1.19). Catalysed by imidazoleglycerol-phosphate dehydratase: hisB (LZ023_02445).
7. 3-(Imidazol-4-yl)-2-oxopropyl phosphate <=> L-Histidinol phosphate. L-Histidinol phosphate + 2-Oxoglutarate <=> 3-(Imidazol-4-yl)-2-oxopropyl phosphate + L-Glutamate (R03243, EC 2.6.1.9). Catalysed by histidinol-phosphate aminotransferase: hisC (LZ023_12600).
8. L-Histidinol phosphate <=> L-Histidinol. Reaction R03013.
9. L-Histidinol <=> L-Histidinal. L-Histidinol + NAD+ <=> L-Histidinal + NADH + H+ (R03012, EC 1.1.1.23). Catalysed by histidinol dehydrogenase: hisD (LZ023_09480).
10. L-Histidinal <=> L-Histidine. L-Histidinal + H2O + NAD+ <=> L-Histidine + NADH + H+ (R01163, EC 1.1.1.23). Catalysed by histidinol dehydrogenase: hisD.

[Reaction sequence 5 (genes listed for only part of it)]
1. Chorismate <=> 4-Hydroxybenzoate. Reaction R01302.
2. 4-Hydroxybenzoate + all-trans-Polyprenyl diphosphate <=> 4-Hydroxy-3-polyprenylbenzoate. all-trans-Polyprenyl diphosphate + 4-Hydroxybenzoate <=> 4-Hydroxy-3-polyprenylbenzoate + Diphosphate (R05000, EC 2.5.1.39). Catalysed by 4-hydroxybenzoate polyprenyltransferase: ubiA (LZ023_05025).
3. 4-Hydroxy-3-polyprenylbenzoate <=> 2-Polyprenylphenol. 2-Polyprenylphenol + CO2 <=> 4-Hydroxy-3-polyprenylbenzoate (R04985, EC 4.1.1.98). Catalysed by 4-hydroxy-3-polyprenylbenzoate decarboxylase: ubiD (LZ023_02935); flavin prenyltransferase: ubiX (LZ023_08010).
4. 2-Polyprenylphenol <=> 2-Polyprenyl-6-hydroxyphenol. Reaction R08768.
5. 2-Polyprenyl-6-hydroxyphenol <=> 2-Polyprenyl-6-methoxyphenol. 2-Polyprenyl-6-hydroxyphenol + S-Adenosyl-L-methionine <=> 2-Polyprenyl-6-methoxyphenol + S-Adenosyl-L-homocysteine (R08769, EC 2.1.1.222). Catalysed by 2-polyprenyl-6-hydroxyphenyl methylase / 3-demethylubiquinone-9 3-methyltransferase: ubiG (LZ023_12565).
6. 2-Polyprenyl-6-methoxyphenol <=> 2-Methoxy-6-all-trans-polyprenyl-1,4-benzoquinol. 2-Polyprenyl-6-methoxyphenol + Oxygen <=> 2-Methoxy-6-all-trans-polyprenyl-1,4-benzoquinol + H2O (R12658, EC 1.14.13.-). Catalysed by 2-octaprenyl-6-methoxyphenol hydroxylase: ubiH (LZ023_02860).
7. 2-Methoxy-6-all-trans-polyprenyl-1,4-benzoquinol <=> 5-Methoxy-2-methyl-3-(all-trans-polyprenyl)benzene-1,4-diol. S-Adenosyl-L-methionine + 2-Methoxy-6-all-trans-polyprenyl-1,4-benzoquinol <=> S-Adenosyl-L-homocysteine + 5-Methoxy-2-methyl-3-(all-trans-polyprenyl)benzene-1,4-diol (R09737, EC 2.1.1.201). Catalysed by demethylmenaquinone methyltransferase / 2-methoxy-6-polyprenyl-1,4-benzoquinol methylase: ubiE (LZ023_02120).
8. 5-Methoxy-2-methyl-3-(all-trans-polyprenyl)benzene-1,4-diol <=> 3-Demethylubiquinol. Reaction R12067.
9. 3-Demethylubiquinol <=> Ubiquinol. S-Adenosyl-L-methionine + 3-Demethylubiquinol <=> S-Adenosyl-L-homocysteine + Ubiquinol (R12657, EC 2.1.1.64). Catalysed by 2-polyprenyl-6-hydroxyphenyl methylase / 3-demethylubiquinone-9 3-methyltransferase: ubiG.

[Reaction sequence 6 (genes listed for only part of it)]
1. Phosphoenolpyruvate + D-Erythrose 4-phosphate <=> 2-Dehydro-3-deoxy-D-arabino-heptonate 7-phosphate. Phosphoenolpyruvate + D-Erythrose 4-phosphate + H2O <=> 2-Dehydro-3-deoxy-D-arabino-heptonate 7-phosphate + Orthophosphate (R01826, EC 2.5.1.54). Catalysed by 3-deoxy-7-phosphoheptulonate synthase: LZ023_13065, LZ023_29560.
2. 2-Dehydro-3-deoxy-D-arabino-heptonate 7-phosphate <=> 3-Dehydroquinate. 2-Dehydro-3-deoxy-D-arabino-heptonate 7-phosphate <=> 3-Dehydroquinate + Orthophosphate (R03083, EC 4.2.3.4). Catalysed by 3-dehydroquinate synthase: aroB (LZ023_02000).
3. 3-Dehydroquinate <=> 3-Dehydroshikimate. 3-Dehydroquinate <=> 3-Dehydroshikimate + H2O (R03084, EC 4.2.1.10). Catalysed by 3-dehydroquinate dehydratase I: aroD (LZ023_23575).
4. 3-Dehydroshikimate <=> Shikimate. Reaction R02413.
5. Shikimate <=> Shikimate 3-phosphate. ATP + Shikimate <=> ADP + Shikimate 3-phosphate (R02412, EC 2.7.1.71). Catalysed by shikimate kinase: aroK (LZ023_02005).
6. Shikimate 3-phosphate <=> 5-O-(1-Carboxyvinyl)-3-phosphoshikimate. Reaction R03460.
7. 5-O-(1-Carboxyvinyl)-3-phosphoshikimate <=> Chorismate. 5-O-(1-Carboxyvinyl)-3-phosphoshikimate <=> Chorismate + Orthophosphate (R01714, EC 4.2.3.5). Catalysed by chorismate synthase: aroC (LZ023_12830).

[Reaction sequence 7 (genes listed for only part of it)]
1. Chorismate <=> Anthranilate. Chorismate + Ammonia <=> Anthranilate + Pyruvate + H2O (R00985, EC 4.1.3.27). Catalysed by anthranilate synthase component I: trpE (LZ023_07395). Alternatively: Chorismate + L-Glutamine <=> Anthranilate + Pyruvate + L-Glutamate (R00986, EC 4.1.3.27). Catalysed by anthranilate synthase component I: trpE.
2. Anthranilate <=> N-(5-Phospho-D-ribosyl)anthranilate. Reaction R01073.
3. N-(5-Phospho-D-ribosyl)anthranilate <=> 1-(2-Carboxyphenylamino)-1-deoxy-D-ribulose 5-phosphate. Reaction R03509.
4. 1-(2-Carboxyphenylamino)-1-deoxy-D-ribulose 5-phosphate <=> Indoleglycerol phosphate. 1-(2-Carboxyphenylamino)-1-deoxy-D-ribulose 5-phosphate <=> Indoleglycerol phosphate + CO2 + H2O (R03508, EC 4.1.1.48). Catalysed by indole-3-glycerol phosphate synthase: trpC (LZ023_07410).
5. Indoleglycerol phosphate <=> L-Tryptophan. L-Serine + Indoleglycerol phosphate <=> L-Tryptophan + D-Glyceraldehyde 3-phosphate + H2O (R02722, EC 4.2.1.20). Catalysed by tryptophan synthase alpha chain: trpA (LZ023_04045).

[Reaction sequence 8]
1. 3-Methyl-2-oxobutanoic acid + Acetyl-CoA <=> alpha-Isopropylmalate. alpha-Isopropylmalate + CoA <=> Acetyl-CoA + 3-Methyl-2-oxobutanoic acid + H2O (R01213, EC 2.3.3.13). Catalysed by 2-isopropylmalate synthase: leuA (LZ023_33005).
2. alpha-Isopropylmalate <=> (2R,3S)-3-Isopropylmalate. alpha-Isopropylmalate <=> 2-Isopropylmaleate + H2O (R03968, EC 4.2.1.33). Catalysed by 3-isopropylmalate/(R)-2-methylmalate dehydratase large subunit: leuC (LZ023_23360), leuC (LZ023_30715); 3-isopropylmalate/(R)-2-methylmalate dehydratase small subunit: leuD (LZ023_23365), leuD (LZ023_30710). Then: (2R,3S)-3-Isopropylmalate <=> 2-Isopropylmaleate + H2O (R04001, EC 4.2.1.33). Catalysed by 3-isopropylmalate/(R)-2-methylmalate dehydratase large subunit: leuC; 3-isopropylmalate/(R)-2-methylmalate dehydratase small subunit: leuD.
3. (2R,3S)-3-Isopropylmalate => 4-Methyl-2-oxopentanoate. (2R,3S)-3-Isopropylmalate + NAD+ <=> (2S)-2-Isopropyl-3-oxosuccinate + NADH + H+ (R04426, EC 1.1.1.85). Catalysed by 3-isopropylmalate dehydrogenase: leuB (LZ023_30705). Then: 4-Methyl-2-oxopentanoate + CO2 <=> (2S)-2-Isopropyl-3-oxosuccinate (R01652). Non-enzymatic.

[Reaction sequence 9]
1. Chorismate <=> Prephenate (R01715, EC 5.4.99.5). Catalysed by chorismate mutase / prephenate dehydratase: pheA (LZ023_12595).
2. Prephenate <=> Phenylpyruvate. Prephenate <=> Phenylpyruvate + H2O + CO2 (R01373, EC 4.2.1.51). Catalysed by chorismate mutase / prephenate dehydratase: pheA.
3. Phenylpyruvate <=> L-Phenylalanine. L-Phenylalanine + 2-Oxoglutarate <=> Phenylpyruvate + L-Glutamate (R00694, EC 2.6.1.57, 2.6.1.9). Catalysed by histidinol-phosphate aminotransferase: hisC; aromatic-amino-acid transaminase: LZ023_13370, LZ023_15470.

[Reaction sequence 10 (genes listed for only part of it)]
1. D-Glucose 1-phosphate <=> dTDP-glucose. dTTP + D-Glucose 1-phosphate <=> Diphosphate + dTDP-glucose (R02328, EC 2.7.7.24). Catalysed by glucose-1-phosphate thymidylyltransferase: rfbA (LZ023_02670).
2. dTDP-glucose <=> dTDP-4-oxo-6-deoxy-D-glucose. dTDP-glucose <=> dTDP-4-oxo-6-deoxy-D-glucose + H2O (R06513, EC 4.2.1.46). Catalysed by dTDP-glucose 4,6-dehydratase: rfbB (LZ023_02665).
3. dTDP-4-oxo-6-deoxy-D-glucose <=> dTDP-4-dehydro-beta-L-rhamnose (R06514, EC 5.1.3.13). Catalysed by dTDP-4-dehydrorhamnose 3,5-epimerase: rfbC (LZ023_02675).
4. dTDP-4-dehydro-beta-L-rhamnose <=> dTDP-L-rhamnose. Reaction R02777.

[Reaction sequence 11 (genes listed for only part of it)]
1. L-Glutamyl-tRNA(Glu) <=> (S)-4-Amino-5-oxopentanoate. Reaction R04109 (hemA), as in step 2 of reaction sequence 1.
2. (S)-4-Amino-5-oxopentanoate <=> 5-Aminolevulinate. Reaction R02272 (hemL), as in step 3 of reaction sequence 1.
3. 5-Aminolevulinate <=> Porphobilinogen. Reaction R00036 (hemB), as in step 4 of reaction sequence 1.
4. Porphobilinogen <=> Hydroxymethylbilane. Reaction R00084 (hemC), as in step 5 of reaction sequence 1.
5. Hydroxymethylbilane <=> Uroporphyrinogen III. Reaction R03165.
6. Uroporphyrinogen III <=> Precorrin 2. 2 S-Adenosyl-L-methionine + Uroporphyrinogen III <=> 2 S-Adenosyl-L-homocysteine + Precorrin 2 (R03194, EC 2.1.1.107). Catalysed by uroporphyrin-III C-methyltransferase / precorrin-2 dehydrogenase / sirohydrochlorin ferrochelatase: cysG (LZ023_16825).
7. Precorrin 2 <=> Sirohydrochlorin. Precorrin 2 + NAD+ <=> Sirohydrochlorin + NADH + H+ (R03947, EC 1.3.1.76). Catalysed by uroporphyrin-III C-methyltransferase / precorrin-2 dehydrogenase / sirohydrochlorin ferrochelatase: cysG.
8. Sirohydrochlorin <=> Siroheme. Siroheme + 2 H+ <=> Fe2+ + Sirohydrochlorin (R02864, EC 4.99.1.4). Catalysed by uroporphyrin-III C-methyltransferase / precorrin-2 dehydrogenase / sirohydrochlorin ferrochelatase: cysG.

[Reaction sequence 12 (genes listed for only part of it)]
1. L-Aspartate <=> 4-Phospho-L-aspartate. Reaction R00480.
2. 4-Phospho-L-aspartate <=> L-Aspartate 4-semialdehyde. L-Aspartate 4-semialdehyde + Orthophosphate + NADP+ <=> 4-Phospho-L-aspartate + NADPH + H+ (R02291, EC 1.2.1.11). Catalysed by aspartate-semialdehyde dehydrogenase: asd (LZ023_30700).
3. L-Aspartate 4-semialdehyde <=> (2S,4S)-4-Hydroxy-2,3,4,5-tetrahydrodipicolinate. L-Aspartate 4-semialdehyde + Pyruvate <=> (2S,4S)-4-Hydroxy-2,3,4,5-tetrahydrodipicolinate + H2O (R10147, EC 4.3.3.7). Catalysed by 4-hydroxy-tetrahydrodipicolinate synthase: LZ023_21185.
4. (2S,4S)-4-Hydroxy-2,3,4,5-tetrahydrodipicolinate <=> 2,3,4,5-Tetrahydrodipicolinate. 2,3,4,5-Tetrahydrodipicolinate + NAD+ + H2O <=> (2S,4S)-4-Hydroxy-2,3,4,5-tetrahydrodipicolinate + NADH + H+ (R04198, EC 1.17.1.8). Catalysed by 4-hydroxy-tetrahydrodipicolinate reductase: dapB (LZ023_00435). Alternatively: 2,3,4,5-Tetrahydrodipicolinate + NADP+ + H2O <=> (2S,4S)-4-Hydroxy-2,3,4,5-tetrahydrodipicolinate + NADPH + H+ (R04199, EC 1.17.1.8). Catalysed by 4-hydroxy-tetrahydrodipicolinate reductase: dapB.
5. 2,3,4,5-Tetrahydrodipicolinate <=> LL-2,6-Diaminoheptanedioate. Reaction R07613.
6. LL-2,6-Diaminoheptanedioate <=> meso-2,6-Diaminoheptanedioate. Reaction R02735.
7. meso-2,6-Diaminoheptanedioate <=> L-Lysine. meso-2,6-Diaminoheptanedioate <=> L-Lysine + CO2 (R00451, EC 4.1.1.20). Catalysed by diaminopimelate decarboxylase: lysA (LZ023_03110), lysA (LZ023_13975).

[Reaction sequence 13 (genes listed for only part of it)]
1. Acetyl-CoA + Oxaloacetate <=> Citrate. Citrate + CoA <=> Acetyl-CoA + H2O + Oxaloacetate (R00351, EC 2.3.3.1, 2.3.3.5). Catalysed by citrate synthase: gltA (LZ023_29825); 2-methylcitrate synthase: prpC (LZ023_20525), prpC (LZ023_21435).
2. Citrate <=> cis-Aconitate. Citrate <=> cis-Aconitate + H2O (R01325, EC 4.2.1.3). Catalysed by aconitate hydratase 2 / 2-methylisocitrate dehydratase: acnB (LZ023_13685), acnB (LZ023_20490); aconitate hydratase A / 2-methylisocitrate dehydratase: acnA (LZ023_13635).
3. cis-Aconitate <=> Isocitrate. Isocitrate <=> cis-Aconitate + H2O (R01900, EC 4.2.1.3). Catalysed by aconitate hydratase 2 / 2-methylisocitrate dehydratase: acnB; aconitate hydratase A / 2-methylisocitrate dehydratase: acnA.
4. Isocitrate <=> Glyoxylate. Isocitrate <=> Succinate + Glyoxylate (R00479, EC 4.1.3.1). Catalysed by isocitrate/methylisocitrate lyase: aceA (LZ023_16720).
5. Acetyl-CoA + Glyoxylate => (S)-Malate. Reaction R00472 or R00473 then R10612.
6. (S)-Malate <=> Oxaloacetate. Reaction R00342.

[Reaction sequence 14 (genes listed for only part of it)]
1. L-Aspartate <=> 4-Phospho-L-aspartate. Reaction R00480.
2. 4-Phospho-L-aspartate <=> L-Aspartate 4-semialdehyde. Reaction R02291 (asd), as in step 2 of reaction sequence 12.
3. L-Aspartate 4-semialdehyde <=> L-Homoserine. L-Homoserine + NAD+ <=> L-Aspartate 4-semialdehyde + NADH + H+ (R01773, EC 1.1.1.3). Catalysed by homoserine dehydrogenase: LZ023_32710. Alternatively: L-Homoserine + NADP+ <=> L-Aspartate 4-semialdehyde + NADPH + H+ (R01775, EC 1.1.1.3). Catalysed by homoserine dehydrogenase: LZ023_32710.
4. L-Homoserine <=> O-Phospho-L-homoserine. Reaction R01771.
5. O-Phospho-L-homoserine <=> L-Threonine. O-Phospho-L-homoserine + H2O <=> L-Threonine + Orthophosphate (R01466, EC 4.2.3.1). Catalysed by threonine synthase: thrC (LZ023_32705).

[Reaction sequence 15 (genes listed for only part of it)]
1. D-Glucose 1-phosphate <=> ADP-glucose. Reaction R00948.
2. ADP-glucose <=> Amylose. ADP-glucose + Amylose <=> ADP + Amylose (R02421, EC 2.4.1.21). Catalysed by starch synthase: glgA (LZ023_27860).
3. Amylose <=> Starch (R02110, EC 2.4.1.18). Catalysed by 1,4-alpha-glucan branching enzyme: glgB (LZ023_18075).
4. Starch <=> Maltodextrin. Starch + n H2O <=> (n+1) Maltodextrin (R11261, EC 3.2.1.68). Catalysed by isoamylase: glgX (LZ023_27885).
5. Maltodextrin <=> 1-alpha-D-[(1->4)-alpha-D-Glucosyl](n-1)-alpha-D-glucopyranoside. Reaction R01824.
6. 1-alpha-D-[(1->4)-alpha-D-Glucosyl](n-1)-alpha-D-glucopyranoside <=> alpha,alpha-Trehalose. 1-alpha-D-[(1->4)-alpha-D-Glucosyl](n-1)-alpha-D-glucopyranoside + H2O <=> alpha,alpha-Trehalose + Maltodextrin (R11256, EC 3.2.1.141). Catalysed by maltooligosyltrehalose trehalohydrolase: treZ (LZ023_27865).

[Reaction sequence 16 (genes listed for only part of it)]
1. Ammonia <=> L-Glutamine. ATP + L-Glutamate + Ammonia <=> ADP + Orthophosphate + L-Glutamine (R00253, EC 6.3.1.2). Catalysed by glutamine synthetase: LZ023_32075.
2. L-Glutamine <=> Carbamoyl phosphate. 2 ATP + L-Glutamine + HCO3- + H2O <=> 2 ADP + Orthophosphate + L-Glutamate + Carbamoyl phosphate (R00575, EC 6.3.5.5). Catalysed by carbamoyl-phosphate synthase large subunit: carB (LZ023_00425); carbamoyl-phosphate synthase small subunit: carA (LZ023_00430).
3. Carbamoyl phosphate <=> L-Citrulline. Carbamoyl phosphate + L-Ornithine <=> Orthophosphate + L-Citrulline (R01398, EC 2.1.3.3). Catalysed by ornithine carbamoyltransferase: argF (LZ023_31635).
4. L-Citrulline <=> N-(L-Arginino)succinate. Reaction R01954.
5. N-(L-Arginino)succinate <=> L-Arginine. N-(L-Arginino)succinate <=> Fumarate + L-Arginine (R01086, EC 4.3.2.1). Catalysed by argininosuccinate lyase: argH (LZ023_03075).
6. L-Arginine <=> CO2 + Ammonia. Reaction R13308.

[Further reactions]
  3-Oxo-OPC8-CoA <=> OPC6-CoA. OPC6-CoA + Acetyl-CoA <=> CoA + 3-Oxo-OPC8-CoA (R07891, EC 2.3.1.16). Catalysed by acetyl-CoA acyltransferase: LZ023_20425.
  3-Oxo-OPC6-CoA <=> OPC4-CoA. OPC4-CoA + Acetyl-CoA <=> CoA + 3-Oxo-OPC6-CoA (R07895, EC 2.3.1.16). Catalysed by acetyl-CoA acyltransferase: LZ023_20425.
  3-Oxo-OPC4-CoA <=> (+)-7-Isojasmonic acid CoA. (+)-7-Isojasmonic acid CoA + Acetyl-CoA <=> CoA + 3-Oxo-OPC4-CoA (R07899, EC 2.3.1.16). Catalysed by acetyl-CoA acyltransferase: LZ023_20425.
  Acetyl-CoA <=> Acetoacetyl-CoA. 2 Acetyl-CoA <=> CoA + Acetoacetyl-CoA (R00238, EC 2.3.1.16). Catalysed by acetyl-CoA acyltransferase: LZ023_20425.
  trans-Anhydromevalonate 5-phosphate <=> Isopentenyl phosphate. trans-Anhydromevalonate 5-phosphate <=> Isopentenyl phosphate + CO2 (R12895, EC 4.1.1.126). Catalysed by flavin prenyltransferase: ubiX.
  Glycolate + Oxygen <=> Glyoxylate + Hydrogen peroxide (R00475, EC 1.1.3.15). Catalysed by glycolate dehydrogenase FAD-linked subunit: glcD (LZ023_18105), glcD (LZ023_20555); glycolate dehydrogenase FAD-binding subunit: glcE (LZ023_18100), glcE (LZ023_20550); glycolate dehydrogenase iron-sulfur subunit: glcF (LZ023_18095), glcF (LZ023_20545).
  Hydrogen peroxide <=> Oxygen. 2 Hydrogen peroxide <=> Oxygen + 2 H2O (R00009, EC 1.11.1.6). Catalysed by catalase: LZ023_07745, LZ023_28230.
  Glycine <=> L-Serine. 5,10-Methylenetetrahydrofolate + Glycine + H2O <=> Tetrahydrofolate + L-Serine (R00945, EC 2.1.2.1). Catalysed by glycine hydroxymethyltransferase: LZ023_08695, LZ023_10560.
  Hydroxypyruvate <=> D-Glycerate. D-Glycerate + NAD+ <=> Hydroxypyruvate + NADH + H+ (R01388, EC 1.1.1.81). Catalysed by glyoxylate/hydroxypyruvate reductase: LZ023_20145.
  Hydroxypyruvate <=> D-Glycerate. D-Glycerate + NADP+ <=> Hydroxypyruvate + NADPH + H+ (R01392, EC 1.1.1.79, 1.1.1.81). Catalysed by glyoxylate/hydroxypyruvate reductase: LZ023_20145.
  Glycine <=> Ammonia. Glycine + Tetrahydrofolate + NAD+ <=> 5,10-Methylenetetrahydrofolate + Ammonia + CO2 + NADH + H+ (R01221, EC 1.4.1.27). Catalysed by glycine cleavage system P protein (glycine dehydrogenase): gcvP (LZ023_02830), gcvP (LZ023_33535); dihydrolipoyl dehydrogenase: lpdA (LZ023_29790); glycine cleavage system T protein (aminomethyltransferase): gcvT (LZ023_02840), gcvT (LZ023_33545); glycine cleavage system H protein: gcvH (LZ023_02835), gcvH (LZ023_33530).
  2-epi-5-epi-Valiolone <=> 2-epi-5-epi-Valiolone 7-phosphate. ATP + 2-epi-5-epi-Valiolone <=> ADP + 2-epi-5-epi-Valiolone 7-phosphate (R11185, EC 2.7.1.188). Catalysed by 2-epi-5-epi-valiolone 7-kinase: LZ023_29225.
  2-epi-5-epi-Valiolone 7-phosphate <=> 5-epi-Valiolone 7-phosphate (R11081, EC 5.1.3.35). Catalysed by 2-epi-5-epi-valiolone 7-phosphate 2-epimerase: LZ023_29240.
  5-epi-Valiolone 7-phosphate <=> 5-epi-Valiolol 7-phosphate. 5-epi-Valiolone 7-phosphate + NADH + H+ <=> 5-epi-Valiolol 7-phosphate + NAD+ (R11243, EC 1.1.1.-). Catalysed by 2-epi-valiolone-7-phosphate 1-reductase: LZ023_29230.
  GTP <=> 2,5-Diamino-6-(5-phospho-D-ribosylamino)pyrimidin-4(3H)-one. GTP + 4 H2O <=> Formate + 2,5-Diamino-6-(5-phospho-D-ribosylamino)pyrimidin-4(3H)-one + 2 Orthophosphate (R00425, EC 3.5.4.25). Catalysed by GTP cyclohydrolase II: ribA (LZ023_07875); 3,4-dihydroxy 2-butanone 4-phosphate synthase / GTP cyclohydrolase II: ribBA (LZ023_07845), ribBA (LZ023_34550).
  2,5-Diamino-6-(5-phospho-D-ribosylamino)pyrimidin-4(3H)-one <=> 5-Amino-6-(5'-phosphoribosylamino)uracil. 2,5-Diamino-6-(5-phospho-D-ribosylamino)pyrimidin-4(3H)-one + H2O <=> 5-Amino-6-(5'-phosphoribosylamino)uracil + Ammonia (R03459, EC 3.5.4.26). Catalysed by diaminohydroxyphosphoribosylaminopyrimidine deaminase / 5-amino-6-(5-phosphoribosylamino)uracil reductase: ribD (LZ023_07835).
  5-Amino-6-(5'-phosphoribosylamino)uracil <=> 5-Amino-6-(5'-phospho-D-ribitylamino)uracil. 5-Amino-6-(5'-phospho-D-ribitylamino)uracil + NADP+ <=> 5-Amino-6-(5'-phosphoribosylamino)uracil + NADPH + H+ (R03458, EC 1.1.1.193). Catalysed by diaminohydroxyphosphoribosylaminopyrimidine deaminase / 5-amino-6-(5-phosphoribosylamino)uracil reductase: ribD.
  D-Ribulose 5-phosphate <=> L-3,4-Dihydroxybutan-2-one 4-phosphate. D-Ribulose 5-phosphate <=> L-3,4-Dihydroxybutan-2-one 4-phosphate + Formate (R07281, EC 4.1.99.12). Catalysed by 3,4-dihydroxy 2-butanone 4-phosphate synthase / GTP cyclohydrolase II: ribBA.
  Demethylmenaquinol <=> Menaquinol. Demethylmenaquinol + S-Adenosyl-L-methionine <=> Menaquinol + S-Adenosyl-L-homocysteine (R09736, EC 2.1.1.163). Catalysed by demethylmenaquinone methyltransferase / 2-methoxy-6-polyprenyl-1,4-benzoquinol methylase: ubiE.
  D-Mannose 6-phosphate <=> D-Mannose 1-phosphate (R01818, EC 5.4.2.8). Catalysed by phosphomannomutase / phosphoglucomutase: algC (LZ023_05285).
  Anthraniloyl-CoA <=> 2-Methylquinolin-4-ol. Anthraniloyl-CoA + 2 Malonyl-CoA <=> 2-Methylquinolin-4-ol + 3 CO2 + 3 CoA (R12049, EC 2.3.1.-). Catalysed by acyl carrier protein: LZ023_01860, acpP (LZ023_13305).
  Indoleglycerol phosphate <=> Indole. Indoleglycerol phosphate <=> Indole + D-Glyceraldehyde 3-phosphate (R02340, EC 4.2.1.20). Catalysed by tryptophan synthase alpha chain: trpA.
  L-Methionine <=> S-Adenosyl-L-methionine. Orthophosphate + Diphosphate + S-Adenosyl-L-methionine <=> ATP + L-Methionine + H2O (R00177, EC 2.5.1.6). Catalysed by S-adenosylmethionine synthetase: metK (LZ023_06505).
  4-Chloro-L-lysine <=> 2-Amino-4-chloro-4-pentenoic acid. 4-Chloro-L-lysine + Reduced acceptor + Oxygen <=> 2-Amino-4-chloro-4-pentenoic acid + Acceptor + Formaldehyde + Ammonia + H2O (R12408, EC 1.14.99.-). Catalysed by 4-chloro-allylglycine synthase: LZ023_24080.
  3-Methyl-2-oxobutanoic acid <=> 2-Dehydropantoate. 5,10-Methylenetetrahydrofolate + 3-Methyl-2-oxobutanoic acid + H2O <=> Tetrahydrofolate + 2-Dehydropantoate (R01226, EC 2.1.2.11). Catalysed by 3-methyl-2-oxobutanoate hydroxymethyltransferase: panB (LZ023_00290), panB (LZ023_16935), panB (LZ023_16950), panB (LZ023_17445).
  (R)-Pantoate + beta-Alanine <=> Pantothenate. ATP + (R)-Pantoate + beta-Alanine <=> AMP + Diphosphate + Pantothenate (R02473, EC 6.3.2.1). Catalysed by pantoate--beta-alanine ligase: panC (LZ023_00295).

Name of this pathway: Biosynthesis of secondary metabolites - Pseudomonas silvicola
KEGG pathway psiv01110
Class: Pathway map
